Methane metabolism in Cutibacterium acnes HL087PA2
Subsystem of AGORA2 Cutibacterium acnes HL087PA2, a genome-scale metabolic model of Cutibacterium acnes HL087PA2, version 2.01. It holds 3 reactions and 2 genes.

- alpha,beta-Dihydroxyethyl-ThDP + formaldehyde <=> glycerone + proton + Thiamine diphosphate in the cytosol. alpha,beta-Dihydroxyethyl-TPP:formaldehyde glycolaldehydetransferase, encoded by WP_002518991.1.
- formaldehyde + D-xylulose 5-phosphate(2-) <=> glycerone + Glyceraldehyde 3-phosphate in the cytosol. D-Xylulose-5-phosphate:formaldehyde glycolaldehydetransferase, encoded by WP_002518991.1.
- 5,10-Methylenetetrahydromethanopterin + Nicotinamide adenine dinucleotide phosphate <=> 5,10-Methenyl-5,6,7,8-tetrahydromethanopterin + Nicotinamide adenine dinucleotide phosphate - reduced in the cytosol. 5,10-Methylenetetrahydromethanopterin: NADP+ Oxidoreductase, encoded by WP_002541498.1.

Genes: WP_002518991.1, WP_002541498.1